AGORA2 Streptococcus sanguinis SK405: CoA synthesis
Organism: Streptococcus sanguinis SK405
10 reactions and 13 genes.

- 2-Dehydropantoate <=> 3-methyl-2-oxobutanoate + formaldehyde in the cytosol. 2 dehydropantoate formaldehyde lyase 3 methyl 2 oxobutanoate forming, encoded by HMPREF9390_RS02015 or DQM63_RS00270 [WP_002901949.1].
- apoprotein + CoA => acyl carrier protein + H+ + adenosine 3,5-bismonophosphate(4-) in the cytosol. acyl-carrier protein synthase (EC 2.7.8.7), encoded by HMPREF9390_RS04360 or (HMPREF9390_RS06665 or WP_002900468.1).
- 2-Dehydropantoate + H+ + NADPH <=> NADP+ + (R)-Pantoate in the cytosol. 2 dehydropantoate 2 reductase (EC 1.1.1.169), encoded by ilvC [WP_002902418.1] or HMPREF9390_RS03700.
- ATP + (R)-Pantothenate => D-4-Phosphopantothenate + ADP + H+ in the cytosol. Pantothenate Kinase (EC 2.7.1.33), encoded by 888817.3.739_8.peg.
- D-4-Phosphopantothenate + ATP + L-cysteine => N-((R)-4-Phosphopantothenoyl)-L-cysteine + AMP + H+ + Diphosphate in the cytosol. Phosphopantothenate-Cysteine Ligase (EC 6.3.2.-, 6.3.2.5), encoded by HMPREF9390_RS07380.
- N-((R)-4-Phosphopantothenoyl)-L-cysteine + H+ => CO2 + Pantetheine 4-phosphate in the cytosol. Phosphopantothenoylcysteine Decarboxylase (EC 4.1.1.36), encoded by 888817.3.576.peg.
- ATP + H+ + Pantetheine 4-phosphate => Dephospho-CoA + Diphosphate in the cytosol. Phosphopantetheine Adenylyltransferase (Ec 2.7.7.3), encoded by 888817.3.1122_15.peg.
- ATP + Dephospho-CoA => ADP + CoA + H+ in the cytosol. Dephospho Coenzyme A Kinase (EC 2.7.1.24), encoded by 888817.3.190_12.peg.
- ATP + pantetheine <=> ADP + H+ + Pantetheine 4-phosphate in the cytosol. ATP:Pantothenate 4-Phosphotransferase (EC 2.7.1.33), encoded by 888817.3.739_8.peg.
- D-4-Phosphopantothenate + CTP + L-cysteine => N-((R)-4-Phosphopantothenoyl)-L-cysteine + CMP + H+ + Diphosphate in the cytosol. (R)-4-Phosphopantothenate:L-Cysteine Ligase Ec:6.3.2.5, encoded by 888817.3.577.peg.

Genes: HMPREF9390_RS02015, DQM63_RS00270, HMPREF9390_RS04360, HMPREF9390_RS06665, WP_002900468.1, 888817.3.190_12.peg, ilvC, HMPREF9390_RS03700, 888817.3.739_8.peg, 888817.3.576.peg, HMPREF9390_RS07380, 888817.3.1122_15.peg, 888817.3.577.peg